Alanine, aspartate and glutamate metabolism in Saccharomyces cerevisiae S288C
Subsystem of The Consensus Genome-Scale Metabolic Model of Yeast (hongzhonglu/digital_cell_course), a genome-scale metabolic model of Saccharomyces cerevisiae S288C. It holds 12 reactions and 14 genes.

1. aspartate transaminase (r_0217), EC 2.6.1.1
   L-glutamate + oxaloacetate => 2-oxoglutarate + L-aspartate  (mitochondrion)
   Genes: AAT1
   Evidence: PMID 1482685

2. aspartate transaminase (r_0218), EC 2.6.1.1
   2-oxoglutarate + L-aspartate <=> L-glutamate + oxaloacetate  (peroxisome)
   Genes: AAT2
   Evidence: PMID 9288922

3. 4-aminobutyrate transaminase (r_0068), EC 2.6.1.19
   2-oxoglutarate + gamma-aminobutyrate => L-glutamate + succinic semialdehyde  (cytoplasm)
   Genes: UGA1
   Evidence: PMID 10590462

4. aspartate transaminase (r_0216), EC 2.6.1.1
   2-oxoglutarate + L-aspartate <=> L-glutamate + oxaloacetate  (cytoplasm)
   Genes: AAT2
   Evidence: PMID 1859361

5. glutamate decarboxylase (r_0469), EC 4.1.1.15
   H+ + L-glutamate => CO2 + gamma-aminobutyrate  (cytoplasm)
   Genes: GAD1
   Evidence: PMID 11031268

6. glutamate dehydrogenase (NAD) (r_0470), EC 1.4.1.2
   H2O + L-glutamate + NAD => 2-oxoglutarate + ammonium + H+ + NADH  (cytoplasm)
   Genes: GDH2
   Evidence: PMID 14554197

7. glutamate dehydrogenase (NADP) (r_0471), EC 1.4.1.4
   2-oxoglutarate + ammonium + H+ + NADPH => H2O + L-glutamate + NADP(+)  (cytoplasm)
   Genes: GDH3 or GDH1

8. glutamine synthetase (r_0476), EC 6.3.1.2
   ammonium + ATP + L-glutamate => ADP + H+ + L-glutamine + phosphate  (cytoplasm)
   Genes: GLN1
   Evidence: PMID 9611819

9. asparagine synthase (glutamine-hydrolysing) (r_0211), EC 6.3.5.4
   ATP + H2O + L-aspartate + L-glutamine => AMP + diphosphate + H+ + L-asparagine + L-glutamate  (cytoplasm)
   Genes: ASN2 or ASN1
   Evidence: PMID 9881155

10. L-Alanine:2-oxoglutarate aminotransferase (r_4226), EC 2.6.1.2
   2-oxoglutarate + L-alanine <=> L-glutamate + pyruvate  (cytoplasm)
   Genes: ALT2
   Note: added after new annotation (PR #142)

11. glutamine-fructose-6-phosphate transaminase (r_0477), EC 2.6.1.16
   D-fructose 6-phosphate + L-glutamine => alpha-D-glucosamine 6-phosphate + L-glutamate  (cytoplasm)
   Genes: YMR084W or GFA1
   Evidence: PMID 2656689
   Note: alternative MetaNetX ID MNXR124393 (PR #220)

12. succinate-semialdehyde dehydrogenase (NADP) (r_1023), EC 1.2.1.16
   H2O + NADP(+) + succinic semialdehyde => 2 H+ + NADPH + succinate  (cytoplasm)
   Genes: UGA2
   Evidence: PMID 11031268

Genes: UGA1, ASN2, ASN1, AAT2, AAT1, GAD1, GDH2, GDH3, GDH1, GLN1, YMR084W, GFA1, UGA2, ALT2